One subsystem of AGORA2 Treponema vincentii ATCC 35580, a genome-scale metabolic model of Treponema vincentii ATCC 35580, version 2.01: 12 reactions and 8 genes.

- dCMP + H2O + H+ -> dUMP + Ammonium in the cytosol. dCMP deaminase irreversible, encoded by TREVI0001_RS02950.
- dUMP + H2O -> Deoxyuridine + phosphate in the cytosol. 5-Nucleotidase (dUMP) (EC 3.1.3.5, 3.1.3.89), encoded by TREVI0001_RS10025. Rhea 29358; KEGG R02102; MetaNetX MNXR102028.
- dUTP + H2O -> dUMP + H+ + Diphosphate in the cytosol. DUTP Diphosphatase (EC 3.6.1.-, 3.6.1.23, 3.6.1.9), encoded by TREVI0001_RS07230. Rhea 10251; KEGG R02100; MetaNetX MNXR97822.
- dCMP + H2O -> Deoxycytidine + phosphate in the cytosol. 5-Nucleotidase (dCMP) (EC 3.1.3.5, 3.1.3.89), encoded by TREVI0001_RS10025. Rhea 29366; KEGG R01664; MetaNetX MNXR102033.
- Deoxycytidine + H2O + H+ -> Deoxyuridine + Ammonium in the cytosol. Deoxycytidine Deaminase (EC 3.5.4.5), encoded by TREVI0001_RS06285. Rhea 13436; KEGG R02485; MetaNetX MNXR97207.
- CMP + H2O -> Cytidine + phosphate in the cytosol. 5-Nucleotidase (CMP) (EC 3.1.3.5, 3.1.3.91), encoded by TREVI0001_RS10025. Rhea 29370; KEGG R00511; MetaNetX MNXR102034.
- Cytidine + H2O + H+ -> Ammonium + Uridine in the cytosol. Cytidine Deaminase (EC 3.5.4.5), encoded by TREVI0001_RS06285. Rhea 16072; KEGG R01878; MetaNetX MNXR97039.
- phosphate + Uridine <-> alpha-D-Ribose 1-phosphate + uracil in the cytosol. Pyrimidine-Nucleoside Phosphorylase (Uracil) (EC 2.4.2.2, 2.4.2.3), encoded by TREVI0001_RS04715 or (TREVI0001_RS04770 or TREVI0001_RS06915). Rhea 24391; KEGG R01876; MetaNetX MNXR103377.
- cytosine + alpha-D-Ribose 1-phosphate <-> Cytidine + phosphate in the cytosol. pyrimidine nucleoside phosphorylase cytosine (EC 2.4.2.2), encoded by TREVI0001_RS04715. MetaNetX MNXR4547.
- dTMP + H2O -> phosphate + Thymidine in the cytosol. 5-Nucleotidase (dTMP) (EC 3.1.3.35, 3.1.3.5, 3.1.3.89), encoded by TREVI0001_RS10025. Rhea 11083; KEGG R01569; MetaNetX MNXR102035.
- H2O + P1,P4-Bis(5-uridyl) tetraphosphate; UppppU <-> 2 H+ + UMP + UTP in the cytosol. P1,P4-Bis(5-nucleosyl)-tetraphosphate nucleotidohydrolase (EC 3.6.1.17), encoded by TREVI0001_RS03060. MetaNetX MNXR73713.
- H2O + UMP -> phosphate + Uridine in the cytosol. 5-Nucleotidase (UMP) (EC 3.1.3.5), encoded by TREVI0001_RS10025. Rhea 29362; KEGG R00963; MetaNetX MNXR102032.

Subsystem: Pyrimidine catabolism